One subsystem of Path2Models BMID000000142253, a genome-scale metabolic model of Listeria monocytogenes La111: 5 reactions and 7 genes.
The model assigns no subsystems; reactions are grouped by the KEGG pathway of their KEGG reaction, so a group may be only a fragment of its pathway. Arrows are two-way because the pipeline did not curate directions.

1. R03898, EC 4.2.1.35
   H2O + citraconate(2-) <=> D-erythro-3-methylmalate(2-)  (intracellular)
   Genes: BN418_2385 or BN418_2386

2. (2R,3S)-3-methylmalate:NAD+ oxidoreductase, EC 1.1.1.85, 1.1.1.n5
   NADH(2-) + CO(2) + 2-oxobutanoate <=> D-erythro-3-methylmalate(2-) + NAD(+)  (intracellular)
   Genes: BN418_2384

3. (R)-2-Methylmalate hydro-lyase, EC 4.2.1.35
   H2O + citraconate(2-) <=> D-citramalate(2-)  (intracellular)
   Genes: BN418_2385 or BN418_2386

4. pyruvate:pyruvate acetaldehydetransferase (decarboxylating), EC 2.2.1.6, 4.1.3.18
   H(+) + 2 pyruvate <=> CO(2) + 2-acetyllactate  (intracellular)
   Genes: BN418_2380 or BN418_2381 or BN418_2408

5. 2-Acetolactate carboxy-lyase, EC 4.1.1.5
   H(+) + 2-acetyllactate <=> CO(2) + (R)-acetoin  (intracellular)
   Genes: BN418_2390

Genes: BN418_2385, BN418_2386, BN418_2384, BN418_2380, BN418_2381, BN418_2408, BN418_2390

Subsystem: C5-Branched dibasic acid metabolism